Cardiolipin Biosynthesis CL(22:5(4Z,7Z,10Z,13Z,16Z)/18:4(6Z,9Z,12Z,15Z)/20:5(5Z,8Z,11Z,14Z,17Z)/18:4(6Z,9Z,12Z,15Z)) (SMP0244775)

Organism: Homo sapiens
Category: Metabolite Pathway / Metabolic

Summary:
Cardiolipin (CL) is an important component of the inner mitochondrial membrane where it constitutes about 20% of the total lipid composition. It is essential for the optimal function of numerous enzymes that are involved in mitochondrial energy metabolism (Wikipedia). Cardiolipin biosynthesis occurs mainly in the mitochondria, but there also exists an alternative synthesis route for CDP-diacylglycerol that takes place in the endoplasmic reticulum. This second route may supplement this pathway. All membrane-localized enzymes are coloured dark green in the image. First, dihydroxyacetone phosphate (or glycerone phosphate) from glycolysis is used by the cytosolic enzyme glycerol-3-phosphate dehydrogenase [NAD(+)] to synthesize sn-glycerol 3-phosphate. Second, the mitochondrial outer membrane enzyme glycerol-3-phosphate acyltransferase esterifies an acyl-group to the sn-1 position of sn-glycerol 3-phosphate to form 1-acyl-sn-glycerol 3-phosphate (lysophosphatidic acid or LPA). Third, the enzyme 1-acyl-sn-glycerol-3-phosphate acyltransferase converts LPA into phosphatidic acid (PA or 1,2-diacyl-sn-glycerol 3-phosphate) by esterifying an acyl-group to the sn-2 position of the glycerol backbone. PA is then transferred to the inner mitochondrial membrane to continue cardiolipin synthesis. Fourth, magnesium-dependent phosphatidate cytidylyltransferase catalyzes the conversion of PA into CDP-diacylglycerol. Fifth, CDP-diacylglycerol--glycerol-3-phosphate 3-phosphatidyltransferase synthesizes phosphatidylglycerophosphate (PGP). Sixth, phosphatidylglycerophosphatase and protein-tyrosine phosphatase dephosphorylates PGP to form phosphatidylglycerol (PG). Last, cardiolipin synthase catalyzes the synthesis of cardiolipin by transferring a phosphatidyl group from a second CDP-diacylglycerol to PG. It requires a divalent metal cation cofactor.

Reactions among these elements:
1. Dihydroxyacetone phosphate + NADH => Glycerol 3-phosphate + NAD; enzyme: Glycerol-3-phosphate dehydrogenase [NAD(+)], cytoplasmic (GPD1)
2. Osbondoyl-CoA + Glycerol 3-phosphate => Coenzyme A + LysoPA(22:5(4Z,7Z,10Z,13Z,16Z)/0:0); enzyme: Glycerol-3-phosphate acyltransferase (GPAM)

Proteins:
Glycerol-3-phosphate dehydrogenase [NAD(+)], cytoplasmic (GPD1, P21695); 1-Acyl-sn-glycerol-3-phosphate acyltransferase epsilon (AGPAT5, Q9NUQ2); Phosphatidate cytidylyltransferase 2 (CDS2, O95674); CDP-diacylglycerol--glycerol-3-phosphate 3-phosphatidyltransferase, mitochondrial (PGS1, Q32NB8); Phosphatidylglycerophosphatase and protein-tyrosine phosphatase 1 (PTPMT1, Q8WUK0); Cardiolipin synthase (CRLS1, Q9UJA2); Glycerol-3-phosphate acyltransferase

Genes in the diagram:
GPAM

Metabolites:
Coenzyme A; Cytidine monophosphate; Cytidine triphosphate; Dihydroxyacetone phosphate; Glycerol 3-phosphate; Hydrogen Ion; LysoPA(22:5(4Z,7Z,10Z,13Z,16Z)/0:0); NAD; NADH; Osbondoyl-CoA; PA(22:5(4Z,7Z,10Z,13Z,16Z)/18:4(6Z,9Z,12Z,15Z)); PG(16:0/16:0); Phosphate; Pyrophosphate; Stearidonoyl-CoA; Water

References:
PMID 16678169, PMID 21173190, PMID 22409430, PMID 18238778, PMID 16460752, PMID 24549054, PMID 7772607, PMID 14702039, PMID 17974005